SRR9275106.asm1 (Gibbons-Lab/2021_microbiome_course_data): Glyoxylate and dicarboxylate metabolism
Organism: an organism or community that the file does not name
4 reactions and 3 genes.
The model file names no subsystems; reactions are grouped by the subsystem or pathway that their identifiers have in BiGG, VMH, KEGG or MetaCyc, so a group may be only a fragment of its pathway.

- 4 Hydroxy 2 oxoglutarate <-> Glyoxylate + Pyruvate in the cytosol. 2-dehydro-3-deoxy-phosphogluconate aldolase (EC 4.1.3.16, 4.1.3.42), no gene assigned. Rhea 18169, 18170; KEGG R00470; MetaNetX MNXR97219.
- Glyoxylate + H2O + Nicotinamide adenine dinucleotide -> 2 H+ + Nicotinamide adenine dinucleotide - reduced + Oxalate in the cytosol. Glyoxylate oxidase, encoded by k141_63_96. MetaNetX MNXR100304.
- Glyoxylate + L-Serine <-> Glycine + Hydroxypyruvate in the cytosol. Serine-glyoxilate aminotransferase (EC 2.6.1.45), no gene assigned. Rhea 19125, 19126; KEGG R00588; MetaNetX MNXR104361.
- (R)-3-Hydroxybutyryl-CoA <-> Crotonoyl-CoA + H2O in the cytosol. (3R)-3-Hydroxybutanoyl-CoA hydro-lyase (EC 4.2.1.55), encoded by k141_65_49 or k141_65_50. MetaNetX MNXR94890.